EMBL GEMs Alloprevotella rava F0323: Methionine Metabolism
Organism: Alloprevotella rava F0323
16 reactions and 9 genes.
The model file names no subsystems; reactions are grouped by the subsystem or pathway that their identifiers have in BiGG, VMH, KEGG or MetaCyc, so a group may be only a fragment of its pathway.

- S-Adenosyl-L-homocysteine + H2O ⇌ Adenosine + L-Homocysteine in the cytosol. Adenosylhomocysteinase (EC 3.3.1.1), no gene assigned.
- 5-Methyltetrahydrofolate + L-Homocysteine → H+ + L-Methionine + 5,6,7,8-Tetrahydrofolate in the cytosol. Methionine synthase (EC 2.1.1.13), encoded by WP_009346570.1 or WP_009346889.1.
- ATP + H2O + L-Methionine → S-Adenosyl-L-methionine + Phosphate + Diphosphate in the cytosol. Methionine adenosyltransferase (EC 2.5.1.6), encoded by WP_009347600.1.
- Hydrogen peroxide + L-Methionine → H2O + L-Methionine Sulfoxide in the cytosol. Methionine oxidation (spontaneous), spontaneous (no gene).
- L-Methionine Sulfoxide + Reduced thioredoxin → H2O + L-Methionine + Oxidized thioredoxin in the cytosol. L-methionine-S-oxide reductase (EC 1.8.4.14), encoded by WP_009346979.1 or (WP_009346874.1 and WP_009346979.1) or (WP_009346979.1 and WP_009348242.1).
- Hydrogen peroxide + L-Methionine → H2O + L-methionine-R-sulfoxide in the cytosol. Methionine oxidation 2 (spontaneous), spontaneous (no gene).
- L-methionine-R-sulfoxide + Reduced thioredoxin → H2O + L-Methionine + Oxidized thioredoxin in the cytosol. L-methionine-R-sulfoxide reductase (EC 1.8.4.14), encoded by WP_009346979.1.
- 5-Methyltetrahydrofolate + L-Homocysteine → L-Methionine + 5,6,7,8-Tetrahydrofolate in the cytosol. METS (EC 2.1.1.13), encoded by WP_009346570.1.
- S-Adenosyl-L-homocysteine + H2O → Adenine + S-Ribosyl-L-homocysteine in the cytosol. S-adenosylhomocysteine nucleosidase (EC 3.2.2.9), encoded by WP_009346461.1.
- S-Ribosyl-L-homocysteine → 4,5-dihydroxy-2,3-pentanedione + L-Homocysteine in the cytosol. S-ribosylhomocysteine cleavage enzyme (EC 4.4.1.21), no gene assigned.
- 4,5-dihydroxy-2,3-pentanedione → (2R,4S)-2-methyl-2,4-dihydroxydihydrofuran-3-one in the cytosol. 4,5-dihydroxy-2,3-pentanedione cyclization (spontaneous), spontaneous (no gene).
- H2O + (2R,4S)-2-methyl-2,4-dihydroxydihydrofuran-3-one → (2R,4S)-2-methyl-2,3,3,4-tetrahydroxytetrahydrofuran in the cytosol. (2R,4S)-2-methyl-2,3,3,4-tetrahydroxytetrahydrofuran synthesis (spontaneous), spontaneous (no gene).
- Acetyl-CoA + L-Homoserine ⇌ Coenzyme A + O Acetyl L homoserine in the cytosol. Homoserine O trans acetylase (EC 2.3.1.31), encoded by WP_009346819.1 or WP_009346862.1.
- Hydrogen sulfide + O Acetyl L homoserine → Acetate + H+ + L-Homocysteine in the cytosol. O acetylhomoserine  thiol  lyase (EC 2.5.1.49), encoded by WP_009346862.1.
- L-Homoserine + Succinyl-CoA → Coenzyme A + O-Succinyl-L-homoserine in the cytosol. Homoserine O-succinyltransferase (EC 2.3.1.46), encoded by WP_009346819.1.
- Hydrogen sulfide + O-Succinyl-L-homoserine → H+ + L-Homocysteine + Succinate in the cytosol. O-succinylhomoserine lyase (H2S) (EC 2.5.1.48), encoded by WP_009346862.1.